Lysine metabolism in Streptococcus agalactiae 09mas018883
Subsystem of AGORA2 Streptococcus agalactiae 09mas018883, a genome-scale metabolic model of Streptococcus agalactiae 09mas018883, version 2.01. It holds 6 reactions and 6 genes.

1. Lysine biosynthesis AAA pathway 2/AcetylCoA to Lysine
   N2-Acetyl-L-aminoadipyl-delta-phosphate + NADPH -> N2-Acetyl-L-aminoadipate semialdehyde + NADP+ + phosphate  (cytosol)
   Genes: BSA_RS05530 or WP_000542448.1

2. Acetyl-L,L-diaminopimelate aminotransferase, EC 2.6.1.-
   2-Oxoglutarate + N6-Acetyl-LL-2,6-diaminoheptanedioate <-> N Acetyl L 2 amino 6 oxopimelate + L-glutamate  (cytosol)
   Genes: 1309806.3.588.peg or 1309806.3.589.peg

3. N2-(D-1-carboxylethyl)-L-lysine:NADP+ oxidoreductase (L-lysine-forming)
   H2O + Lysopine + NADP+ <-> H+ + L-lysine + NADPH + Pyruvate  (cytosol)
   Genes: BSA_RS01140 or WP_001865901.1

4. dihydrodipicolinate synthase, EC 4.3.3.7
   L-Aspartate 4-semialdehyde + Pyruvate -> 2,3-Dihydrodipicolinate + 2 H2O + H+  (cytosol)

5. dihydrodipicolinate reductase (NADPH), EC 1.3.1.26
   2,3-Dihydrodipicolinate + H+ + NADPH -> NADP+ + 2,3,4,5-Tetrahydrodipicolinate  (cytosol)

6. 2,3,4,5-Tetrahydrodipicolinate conversion to L-2-Amino-6-oxopimelate (spontaneous)
   H2O + H+ + 2,3,4,5-Tetrahydrodipicolinate -> L-2-Amino-6-oxopimelate  (cytosol)